EMBL GEMs Mycoplasma canadense HAZ360 1: Oxidative Phosphorylation
Organism: Mycoplasma canadense HAZ360 1
5 reactions and 3 genes.
The model file names no subsystems; reactions are grouped by the subsystem or pathway that their identifiers have in BiGG, VMH, KEGG or MetaCyc, so a group may be only a fragment of its pathway.

1. Calcium transport via ABC system, EC 3.6.3.8
   ATP [cytosol] + H2O [cytosol] + Calcium [extracellular space] → ADP [cytosol] + Calcium [cytosol] + H+ [cytosol] + Phosphate [cytosol]
   Genes: WP_052461468.1

2. Cytochrome oxidase bo3 (ubiquinol-8: 4 protons) (periplasm)
   4 H+ [cytosol] + 0.5 O2 [cytosol] + Ubiquinol-8 [cytosol] → H2O [cytosol] + Ubiquinone-8 [cytosol] + 4 H+ [periplasm]

3. Glucose dehydrogenase (ubiquinone-8 as acceptor)
   Ubiquinone-8 [cytosol] + D-Glucose [extracellular space] + H2O [extracellular space] → Ubiquinol-8 [cytosol] + D-Gluconate [extracellular space] + H+ [extracellular space]

4. Thioredoxin reductase (NADPH), EC 1.8.1.9
   H+ + NADPH + Oxidized thioredoxin → NADP+ + Reduced thioredoxin  (cytosol)
   Genes: WP_045433381.1 or WP_045434201.1

5. Trithionate Reductase
   Ubiquinol-8 [cytosol] + Trithionate [extracellular space] → 4 H+ [cytosol] + Ubiquinone-8 [cytosol] + Sulfite [extracellular space] + Thiosulfate [extracellular space]

Genes: WP_052461468.1, WP_045433381.1, WP_045434201.1